Nucleotide interconversion in Oribacterium sinus F0268
Subsystem of AGORA 1.03 Oribacterium sinus F0268, a genome-scale metabolic model of Oribacterium sinus F0268. It holds 65 reactions and 31 genes.

1. deoxycytidine kinase (ADAD)
   ATP + Deoxycytidine ⇌ ADP + dCMP + H+  (cytosol)

2. Cytidylate Kinase (dCMP) (CYTK2), EC 2.7.4.13, 2.7.4.14, 2.7.4.25
   ATP + dCMP ⇌ ADP + dCDP  (cytosol)
   Genes: g.2530.peg.2186 or g.2530.peg.208

3. adenylate kinase (dCTP) (ADK8)
   AMP + dCTP ⇌ ADP + dCDP  (cytosol)
   Genes: 585501.3.peg.1592

4. Nucleoside-Diphosphate Kinase (ATP:dCDP) (NDPK7), EC 2.7.4.6
   ATP + dCDP ⇌ ADP + dCTP  (cytosol)

5. Adenylate Kinase (ADK1), EC 2.7.4.3
   AMP + ATP ⇌ 2 ADP  (cytosol)
   Genes: 585501.3.peg.1592

6. Adentylate Kinase (GTP) (ADK3), EC 2.7.4.10, 2.7.4.4
   AMP + GTP ⇌ ADP + GDP  (cytosol)
   Genes: 585501.3.peg.1592

7. Adenylate Cyclase (ADNCYC), EC 4.6.1.1
   ATP → 3,5-cyclic AMP(1-) + Diphosphate  (cytosol)
   Genes: g.2530.peg.1564 or g.2530.peg.1564

8. ADPribose Diphosphatase (ADPRDP), EC 3.6.1.13
   ADPribose + H2O → AMP + 2 H+ + alpha-D-Ribose 5-phosphate  (cytosol)
   Genes: g.2530.peg.660

9. Adenylosuccinate Synthase (ADSS), EC 6.3.4.4
   L-aspartate(1-) + GTP + IMP → N6-(1,2-Dicarboxyethyl)-AMP + GDP + 2 H+ + phosphate  (cytosol)
   Genes: 585501.3.peg.172 or 585501.3.peg.191

10. 3, 5-Bisphosphate Nucleotidase (BPNT), EC 3.1.3.7, 3.1.3.97
   H2O + adenosine 3,5-bismonophosphate(4-) → AMP + phosphate  (cytosol)
   Genes: unknown gene

11. ATPcytidine 5-Phosphotransferase (CYTDK1), EC 2.7.1.213, 2.7.1.48
   ATP + Cytidine → ADP + CMP + H+  (cytosol)
   Genes: g.2530.peg.1758 or g.2530.peg.480

12. cytidine kinase (GTP) (CYTDK2), EC 2.7.1.213, 2.7.1.48
   Cytidine + GTP → CMP + GDP + H+  (cytosol)
   Genes: g.2530.peg.1758 or g.2530.peg.480

13. Cytidylate Kinase (CMP) (CYTK1), EC 2.7.4.14, 2.7.4.25
   ATP + CMP ⇌ ADP + CDP  (cytosol)
   Genes: g.2530.peg.208 or g.2530.peg.2186

14. adenylate kinase (CTP) (ADK5)
   AMP + CTP ⇌ ADP + CDP  (cytosol)
   Genes: 585501.3.peg.1592

15. Nucleoside-Diphosphate Kinase (ATP:CDP) (NDPK3), EC 2.7.4.6
   ATP + CDP ⇌ ADP + CTP  (cytosol)

16. ribonucleoside-triphosphate reductase (CTP) (RNTR3), EC 1.17.4.2
   CTP + Reduced thioredoxin → dCTP + H2O + Oxidized thioredoxin  (cytosol)
   Genes: g.2530.peg.143

17. Ribonucleoside-Diphosphate Reductase (CDP) (RNDR3), EC 1.17.4.1
   CDP + Reduced thioredoxin → dCDP + H2O + Oxidized thioredoxin  (cytosol)
   Genes: g.2530.peg.406 or g.2530.peg.261

18. Deoxyuridine Phosphorylase (DURIPP), EC 2.4.2.1, 2.4.2.2, 2.4.2.3
   Deoxyuridine + phosphate ⇌ 2-Deoxy-D-ribose 1-phosphate + uracil  (cytosol)
   Genes: g.2530.peg.1233

19. IMP Dehydrogenase (IMPD), EC 1.1.1.205
   H2O + IMP + NAD+ → H+ + NADH + Xanthosine 5-phosphate  (cytosol)
   Genes: 585501.3.peg.1463 or 585501.3.peg.1797

20. GMP Synthase (GMPS2), EC 6.3.5.2
   ATP + L-glutamine + H2O + Xanthosine 5-phosphate → AMP + L-glutamate(1-) + GMP + 2 H+ + Diphosphate  (cytosol)
   Genes: 585501.3.peg.152

21. Guanylate Kinase (GMP:ATP) (GK1), EC 2.7.4.8
   ATP + GMP ⇌ ADP + GDP  (cytosol)
   Genes: g.2530.peg.1300 or g.2530.peg.1300

22. guanylate kinase (GMPdATP) (GK2), EC 2.7.4.8
   dATP + GMP ⇌ dADP + GDP  (cytosol)
   Genes: g.2530.peg.1300

23. adenylate kinase (dATP) (ADK7)
   AMP + dATP ⇌ ADP + dADP  (cytosol)
   Genes: 585501.3.peg.1592

24. Nucleoside-Diphosphate Kinase (ATP:dADP) (NDPK8), EC 2.7.4.6
   ATP + dADP ⇌ ADP + dATP  (cytosol)

25. ATP:AMP Phosphotransferase Ec:2.7.4.11 (r0345)
   ATP + dAMP(2-) ⇌ ADP + dADP  (cytosol)
   Genes: g.2530.peg.967

26. 5-Nucleotidase (GMP) (NTD9), EC 3.1.3.5
   GMP + H2O → Guanosine + phosphate  (cytosol)

27. Guanosine ribohydrolase (GNNUC), EC 3.2.2.1, 3.2.2.8
   Guanosine + H2O → Guanine + D-ribose  (cytosol)
   Genes: g.2530.peg.19 or g.2530.peg.893

28. 5-Nucleotidase (XMP) (NTD10), EC 3.1.3.5
   H2O + Xanthosine 5-phosphate → phosphate + xanthosine  (cytosol)

29. Purine-Nucleoside Phosphorylase (Xanthosine) (PUNP7), EC 2.4.2.-, 2.4.2.1
   phosphate + xanthosine ⇌ alpha-D-Ribose 1-phosphate + Xanthine  (cytosol)
   Genes: g.2530.peg.1233

30. Purine-Nucleoside Phosphorylase (Adenosine) (PUNP1), EC 2.4.2.1
   Adenosine + phosphate ⇌ Adenine + alpha-D-Ribose 1-phosphate  (cytosol)
   Genes: g.2530.peg.1233

31. adenine deaminase (ADD), EC 3.5.4.2
   Adenine + H2O + H+ → Hypoxanthine + Ammonium  (cytosol)
   Genes: g.2530.peg.2086 or g.2530.peg.2255 or g.2530.peg.2278

32. hypoxanthine dehydrogenase (HXAND), EC 1.17.1.4
   H2O + Hypoxanthine + NAD+ → H+ + NADH + Xanthine  (cytosol)
   Genes: (g.2530.peg.92 or g.2530.peg.594) or g.2530.peg.663 or g.2530.peg.314

33. Xanthosine hydrolase (XTSNH), EC 3.2.2.1
   H2O + xanthosine → D-ribose + Xanthine  (cytosol)
   Genes: g.2530.peg.893 or g.2530.peg.19

34. Inosine hydrolase (INSH), EC 3.2.2.1, 3.2.2.2, 3.2.2.8
   H2O + Inosine → Hypoxanthine + D-ribose  (cytosol)
   Genes: g.2530.peg.893 or g.2530.peg.19

35. Nucleoside-Diphosphate Kinase (ATP:GDP) (NDPK1), EC 2.7.4.6
   ATP + GDP ⇌ ADP + GTP  (cytosol)

36. Nucleoside-Diphosphate Kinase (ATP:UDP) (NDPK2), EC 2.7.4.6
   ATP + UDP ⇌ ADP + UTP  (cytosol)

37. CTP Synthase (NH3) (CTPS1), EC 6.3.4.2
   ATP + Ammonium + UTP → ADP + CTP + 2 H+ + phosphate  (cytosol)
   Genes: g.2530.peg.1953

38. UTPcytidine 5-phosphotransferase (CYTDK4)
   Cytidine + UTP → CMP + H+ + UDP  (cytosol)
   Genes: g.2530.peg.1758 or g.2530.peg.480

39. ribonucleoside-triphosphate reductase (UTP) (RNTR4), EC 1.17.4.2
   Reduced thioredoxin + UTP → dUTP + H2O + Oxidized thioredoxin  (cytosol)
   Genes: g.2530.peg.143

40. adenylate kinase (dUTP) (ADK11)
   AMP + dUTP ⇌ ADP + dUDP  (cytosol)
   Genes: 585501.3.peg.1592

41. Nucleoside-Diphosphate Kinase (ATP:dUDP) (NDPK6), EC 2.7.4.6
   ATP + dUDP ⇌ ADP + dUTP  (cytosol)

42. ATP:dUMP Phosphotransferase (URIDK3)
   ATP + dUMP ⇌ ADP + dUDP  (cytosol)
   Genes: g.2530.peg.1300

43. Uridine triphosphate:AMP phosphotransferase (UTPATPT)
   AMP + UTP ⇌ ADP + UDP  (cytosol)
   Genes: 585501.3.peg.1592

44. 5-Nucleotidase (dAMP) (NTD6), EC 3.1.3.5, 3.1.3.89
   dAMP(2-) + H2O → 2-deoxyadenosine + phosphate  (cytosol)

45. 5-Nucleotidase (AMP) (NTD7), EC 3.1.3.5
   AMP + H2O → Adenosine + phosphate  (cytosol)

46. Adenosine Kinase (ADNK1), EC 2.7.1.20, 2.7.1.74
   Adenosine + ATP → ADP + AMP + H+  (cytosol)
   Genes: g.2530.peg.1334

47. Ribonucleoside-Diphosphate Reductase (ADP) (RNDR1), EC 1.17.4.1
   ADP + Reduced thioredoxin → dADP + H2O + Oxidized thioredoxin  (cytosol)
   Genes: g.2530.peg.406 or g.2530.peg.261

48. Ribonucleoside-Diphosphate Reductase (GDP) (RNDR2), EC 1.17.4.1
   GDP + Reduced thioredoxin → dGDP + H2O + Oxidized thioredoxin  (cytosol)
   Genes: g.2530.peg.406 or g.2530.peg.261

49. adenylate kinase (dGTP) (ADK9)
   AMP + dGTP ⇌ ADP + dGDP  (cytosol)
   Genes: 585501.3.peg.1592

50. Deoxyguanylate Kinase (dGMP:ATP) (DGK1), EC 2.7.4.12, 2.7.4.13, 2.7.4.8
   ATP + dGMP ⇌ ADP + dGDP  (cytosol)
   Genes: g.2530.peg.1300 or g.2530.peg.1300

51. Nucleoside-Diphosphate Kinase (ATP:dGDP) (NDPK5), EC 2.7.4.6
   ATP + dGDP ⇌ ADP + dGTP  (cytosol)

52. Nucleoside triphosphate tripolyhydrolase (NTPTP1), EC 3.1.5.1
   dGTP + H2O → Deoxyguanosine + triphosphate(5-)  (cytosol)
   Genes: g.2530.peg.1627

53. ATP:Deoxyguanosine 5-Phosphotransferase (r0456)
   ATP + Deoxyguanosine → ADP + dGMP + H+  (cytosol)

54. 5-Nucleotidase (dGMP) (NTD8), EC 3.1.3.5, 3.1.3.89
   dGMP + H2O → Deoxyguanosine + phosphate  (cytosol)

55. adenylate kinase (Inorganic triphosphate) (ADK2), EC 2.7.4.3
   AMP + triphosphate(5-) ⇌ ADP + Diphosphate  (cytosol)
   Genes: g.2530.peg.967

56. Ribonucleoside-Diphosphate Reductase (UDP) (RNDR4), EC 1.17.4.1
   Reduced thioredoxin + UDP → dUDP + H2O + Oxidized thioredoxin  (cytosol)
   Genes: g.2530.peg.406 or g.2530.peg.261

57. ribonucleoside-triphosphate reductase (ATP) (RNTR1), EC 1.17.4.2
   ATP + Reduced thioredoxin → dATP + H2O + Oxidized thioredoxin  (cytosol)
   Genes: g.2530.peg.143

58. ribonucleoside-triphosphate reductase (GTP) (RNTR2), EC 1.17.4.2
   GTP + Reduced thioredoxin → dGTP + H2O + Oxidized thioredoxin  (cytosol)
   Genes: g.2530.peg.143

59. Thymidine Kinase (ATP:Thymidine) (TMDK1), EC 2.7.1.145, 2.7.1.21
   ATP + Thymidine → ADP + dTMP + H+  (cytosol)

60. DTMP Kinase (DTMPK), EC 2.7.4.12, 2.7.4.13, 2.7.4.9
   ATP + dTMP → ADP + dTDP  (cytosol)

61. adenylate kinase (dTTP) (ADK10)
   AMP + dTTP ⇌ ADP + dTDP  (cytosol)
   Genes: 585501.3.peg.1592

62. Nucleoside-Diphosphate Kinase (ATP:dTDP) (NDPK4), EC 2.7.4.6
   ATP + dTDP ⇌ ADP + dTTP  (cytosol)

63. UMP Kinase (UMPK), EC 2.7.4.14, 2.7.4.22, 2.7.4.4
   ATP + UMP ⇌ ADP + UDP  (cytosol)
   Genes: 585501.3.peg.351

64. ITPcytidine 5-phosphotransferase (CYTDK3)
   Cytidine + ITP(3-) → CMP + H+ + IDP(3-)  (cytosol)
   Genes: (g.2530.peg.208 or g.2530.peg.2186) or g.2530.peg.480

65. Nucleoside-Diphosphate Kinase (ATP:IDP) (NDPK9), EC 2.7.4.6
   ATP + IDP(3-) ⇌ ADP + ITP(3-)  (cytosol)

Genes: g.2530.peg.2086, g.2530.peg.2255, g.2530.peg.2278, 585501.3.peg.1592, g.2530.peg.967, g.2530.peg.1564, g.2530.peg.1334, g.2530.peg.660, 585501.3.peg.172, 585501.3.peg.191, g.2530.peg.1953, g.2530.peg.1758, g.2530.peg.480, g.2530.peg.208, g.2530.peg.2186, g.2530.peg.1300, g.2530.peg.1233, 585501.3.peg.152, g.2530.peg.19, g.2530.peg.893, g.2530.peg.92, g.2530.peg.594, g.2530.peg.663, g.2530.peg.314, 585501.3.peg.1463, 585501.3.peg.1797, g.2530.peg.1627, g.2530.peg.406, g.2530.peg.261, g.2530.peg.143, 585501.3.peg.351